One subsystem of 68892.124 (emmamglass/ProbioticsAndWomensHealth), a genome-scale metabolic model of Streptococcus infantis: 12 reactions and 17 genes.
The model file names no subsystems; reactions are grouped by the subsystem or pathway that their identifiers have in BiGG, VMH, KEGG or MetaCyc, so a group may be only a fragment of its pathway.
Gene identifiers with a prefix, such as now:GBF35_11770, appear to be sequence matches in KEGG and can belong to other species.

reaction | equation | compartment | EC | gene rule | PMID
D-Glucoside glucohydrolase | D-Glucoside + H2O <-> ROH + D-Glucose | cytosol | 3.2.1.21 | now:GBF35_11770 or noa:BKM31_32915 | -
Cellobiose Glucohydrolase | CELB + H2O <-> 2 beta-D-Glucose | cytosol | 3.2.1.21 | now:GBF35_11770 or noa:BKM31_32915 | -
Isomaltose 6-alpha-D-glucanohydrolase | Brachiose + H2O <-> beta-D-Glucose + ALPHA-D-GLUCOSE | cytosol | 3.2.1.10 | cbe:Cbei_0735 | -
maltose glucohydrolase | Maltose + H2O <-> 2 ALPHA-D-GLUCOSE | cytosol | 3.2.1.20 | laci:CW733_16145 | -
R06088 | H2O + Sucrose <-> FRUCTOSE + ALPHA-D-GLUCOSE | cytosol | 3.2.1.20, 3.2.1.26, 3.2.1.48 | laci:CW733_16145 or stv:V470_07510 | -
Hexokinase | ATP + FRUCTOSE <-> ADP + H+ + 6-O-phosphonato-beta-D-fructofuranose | cytosol | 2.7.1.1, 2.7.1.4 | snt:SPT_1659 | -
beta-D-Glucose 1-phosphate 1,6-phosphomutase | beta-D-Glucose 1-phosphate <-> beta-D-Glucose 6-phosphate | cytosol | 5.4.2.6 | cbe:Cbei_1772 | -
R06212 | Sucrose + Protein N-pros-phosphohistidine <-> 6-Phosphosucrose + Protein histidine | cytosol | 2.7.1.69 | stv:V470_07500 | -
Beta-Fructofuranosidase | H2O + 6-Phosphosucrose <-> D-glucose-6-phosphate + D-Fructose | cytosol | 3.2.1.26 | stv:V470_07510 | -
Protein-N(pai)-phosphohistidine:sugar N(pai)-phosphotransferase | Maltose + Protein N-pros-phosphohistidine <-> maltose-6-phosphate + Protein histidine | cytosol | 2.7.1.69 | strn:SNAG_1342 | -
Adenosine Diphosphate Glucose Pyrophosphorylase | Glucose-1-phosphate + ATP -> ADPglucose + PPi | cytosol | 2.7.7.27 | sor:SOR_0962 or sor:SOR_0963 | -
1,4-alpha-D-Glucan:orthophosphate alpha-D-glucosyltransferase | Amylose + Glucose-1-phosphate <-> Starch + Phosphate | cytosol | 2.4.1.1 | pfu:PF1108 or strn:SNAG_0967 or sip:N597_08855 or axl:AXY_17360 or let:O77CONTIG1_04657 or sor:SOR_0122 | -

Genes: now:GBF35_11770, noa:BKM31_32915, cbe:Cbei_1772, stv:V470_07500, sor:SOR_0962, sor:SOR_0963, pfu:PF1108, strn:SNAG_0967, sip:N597_08855, axl:AXY_17360, let:O77CONTIG1_04657, sor:SOR_0122, laci:CW733_16145, stv:V470_07510, cbe:Cbei_0735, snt:SPT_1659, strn:SNAG_1342

Subsystem: Starch and sucrose metabolism